Cardiolipin Biosynthesis CL(8:0/19:0/19:0/a-21:0) (SMP0327746)

Organism: Mus musculus
Category: Metabolite Pathway / Metabolic

Summary
Cardiolipin (CL) is an important component of the inner mitochondrial membrane where it constitutes about 20% of the total lipid composition. It is essential for the optimal function of numerous enzymes that are involved in mitochondrial energy metabolism (Wikipedia). Cardiolipin biosynthesis occurs mainly in the mitochondria, but there also exists an alternative synthesis route for CDP-diacylglycerol that takes place in the endoplasmic reticulum. This second route may supplement this pathway. All membrane-localized enzymes are coloured dark green in the image. First, dihydroxyacetone phosphate (or glycerone phosphate) from glycolysis is used by the cytosolic enzyme glycerol-3-phosphate dehydrogenase [NAD(+)] to synthesize sn-glycerol 3-phosphate. Second, the mitochondrial outer membrane enzyme glycerol-3-phosphate acyltransferase esterifies an acyl-group to the sn-1 position of sn-glycerol 3-phosphate to form 1-acyl-sn-glycerol 3-phosphate (lysophosphatidic acid or LPA). Third, the enzyme 1-acyl-sn-glycerol-3-phosphate acyltransferase converts LPA into phosphatidic acid (PA or 1,2-diacyl-sn-glycerol 3-phosphate) by esterifying an acyl-group to the sn-2 position of the glycerol backbone. PA is then transferred to the inner mitochondrial membrane to continue cardiolipin synthesis. Fourth, magnesium-dependent phosphatidate cytidylyltransferase catalyzes the conversion of PA into CDP-diacylglycerol. Fifth, CDP-diacylglycerol--glycerol-3-phosphate 3-phosphatidyltransferase synthesizes phosphatidylglycerophosphate (PGP). Sixth, phosphatidylglycerophosphatase and protein-tyrosine phosphatase dephosphorylates PGP to form phosphatidylglycerol (PG). Last, cardiolipin synthase catalyzes the synthesis of cardiolipin by transferring a phosphatidyl group from a second CDP-diacylglycerol to PG. It requires a divalent metal cation cofactor.

References
PMID 3027100, PMID 3755721, PMID 3015943, PMID 1721057, PMID 16682971, PMID 16141072